AGORA 1.03 Lactobacillus reuteri MM4-1A: Pyruvate metabolism
Organism: Lactobacillus reuteri MM4-1A
11 reactions and 19 genes.

- acetaldehyde + CoA + NAD+ ⇌ Acetyl-CoA + H+ + NADH in the cytosol. acetaldehyde dehydrogenase (acetylating) (EC 1.2.1.10), encoded by 548485.3.peg.1694.
- Acetyl-CoA + Carboxybiotin-carboxyl-carrier protein → Holocarboxylase (biotin covalent bound to Lys residue of apoC) + Malonyl-CoA in the cytosol. Acetyl-CoA:carbon-dioxide ligase (ADP-forming), encoded by 548485.3.peg.1320 and 548485.3.peg.1321.
- Acetyl-CoA + phosphate ⇌ Acetyl phosphate + CoA in the cytosol. phosphotransacetylase (EC 2.3.1.8), encoded by 548485.3.peg.576.
- acetate + ATP ⇌ Acetyl phosphate + ADP in the cytosol. acetate kinase (EC 2.7.2.1, 2.7.2.15), encoded by 548485.3.peg.107 or 548485.3.peg.558.
- D-Glyceraldehyde + H+ + NADH ⇌ Glycerol + NAD+ in the cytosol. alcohol dehydrogenase (glycerol) (EC 1.1.1.21, 1.1.1.72), encoded by 548485.3.peg.1694 or 548485.3.peg.673 or 548485.3.peg.730 or 548485.3.peg.769.
- 2 Ferricytochrome c + (R)-lactate → 2 Ferrocytochrome C + 2 H+ + pyruvate in the cytosol. D-Lactate dehydrogenase irreversible, encoded by 548485.3.peg.1073 or 548485.3.peg.147 or 548485.3.peg.208 or 548485.3.peg.298.
- (R)-lactate + NAD+ ⇌ H+ + NADH + pyruvate in the cytosol. D-Lactate Dehydrogenase (EC 1.1.1.28), encoded by 548485.3.peg.1073 or 548485.3.peg.147 or 548485.3.peg.208 or 548485.3.peg.298.
- (R)-lactate + Ubiquinone-8 → pyruvate + Ubiquinol-8 in the cytosol. D-lactate dehydrogenase, encoded by 548485.3.peg.1073 or 548485.3.peg.147 or 548485.3.peg.208 or 548485.3.peg.298.
- 2 Ferricytochrome c + (S)-lactate → 2 Ferrocytochrome C + 2 H+ + pyruvate in the cytosol. L-Lactate dehydrogenase, irreversible, encoded by 548485.3.peg.1106 or 548485.3.peg.1249 or (548485.3.peg.1380 and 548485.3.peg.1595) or 548485.3.peg.384 or 548485.3.peg.869.
- (S)-lactate + Ubiquinone-8 → pyruvate + Ubiquinol-8 in the cytosol. L-Lactate dehydrogenase (ubiquinone) (EC 1.1.2.3), encoded by 548485.3.peg.1106 or 548485.3.peg.1249 or (548485.3.peg.1380 and 548485.3.peg.1595) or 548485.3.peg.384 or 548485.3.peg.869.
- (S)-lactate + Menaquinone 8 → Menaquinol 8 + pyruvate in the cytosol. L-Lactate dehydrogenase (menaquinone) (EC 1.1.2.3), encoded by 548485.3.peg.1106 or 548485.3.peg.1249 or (548485.3.peg.1380 and 548485.3.peg.1595) or 548485.3.peg.384 or 548485.3.peg.869.